A KEGG organism pathway
Organism: Halarcobacter ebronensis (Prokaryotes > Bacteria > Campylobacterota > Halarcobacter) (part 2 of 2)
Projected from a reference pathway through KEGG orthologs, so not all of it need apply to this organism.

[Further reactions]
10-Formyltetrahydrofolate <=> 5,10-Methenyltetrahydrofolate. 5,10-Methenyltetrahydrofolate + H2O <=> 10-Formyltetrahydrofolate + H+ (R01655, EC 3.5.4.9). Catalysed by methylenetetrahydrofolate dehydrogenase (NADP+) / methenyltetrahydrofolate cyclohydrolase: folD (AEBR_0875).
5,10-Methenyltetrahydrofolate <=> 5,10-Methylenetetrahydrofolate. 5,10-Methylenetetrahydrofolate + NADP+ <=> 5,10-Methenyltetrahydrofolate + NADPH (R01220, EC 1.5.1.5). Catalysed by methylenetetrahydrofolate dehydrogenase (NADP+) / methenyltetrahydrofolate cyclohydrolase: folD.
(2R)-3-Sulfolactate <=> 3-Sulfopyruvate. (2R)-3-Sulfolactate + NAD+ <=> 3-Sulfopyruvate + NADH + H+ (R07136, EC 1.1.1.37). Catalysed by malate dehydrogenase: mdh.
D-Fructose 6-phosphate <=> D-Fructose 1,6-bisphosphate. ATP + D-Fructose 6-phosphate <=> ADP + D-Fructose 1,6-bisphosphate (R00756, EC 2.7.1.11). Catalysed by 6-phosphofructokinase 1: pfk (AEBR_2787).
Oxaloacetate <=> Phosphoenolpyruvate. ATP + Oxaloacetate <=> ADP + Phosphoenolpyruvate + CO2 (R00341, EC 4.1.1.49). Catalysed by phosphoenolpyruvate carboxykinase (ATP): pckA (AEBR_1531).
(S)-Malate <=> Pyruvate + CO2. (S)-Malate + NADP+ <=> Pyruvate + CO2 + NADPH + H+ (R00216, EC 1.1.1.40). Catalysed by malate dehydrogenase (oxaloacetate-decarboxylating)(NADP+): maeA (AEBR_1699).
Hydroxylamine <=> Nitrite. Hydroxylamine + H2O + 4 Ferricytochrome c <=> Nitrite + 4 Ferrocytochrome c + 5 H+ (R10164, EC 1.7.2.6). Catalysed by hydroxylamine dehydrogenase: AEBR_2203.
Nitrite <=> Nitrate. Nitrite + Acceptor + H2O <=> Nitrate + Reduced acceptor (R00798, EC 1.7.99.-). Catalysed by nitrate reductase (cytochrome): napA (AEBR_2193); nitrate reductase (cytochrome), electron transfer subunit: napB (AEBR_2196).
Thiosulfate <=> Tetrathionate. 2 Thiosulfate + 2 Ferricytochrome c <=> Tetrathionate + 2 Ferrocytochrome c (R00029, EC 1.8.2.2). Catalysed by thiosulfate dehydrogenase: AEBR_1957.
Thiosulfate <=> Sulfate. Thiosulfate + 5 H2O + 8 Ferricytochrome c <=> 2 Sulfate + 8 Ferrocytochrome c + 10 H+ (R10151). Catalysed by L-cysteine S-thiosulfotransferase: soxA (AEBR_1630); L-cysteine S-thiosulfotransferase: soxX (AEBR_1633); S-sulfosulfanyl-L-cysteine sulfohydrolase: soxB (AEBR_1627); sulfane dehydrogenase subunit SoxC: soxC (AEBR_1635); sulfur-oxidizing protein SoxY: soxY (AEBR_1632); sulfur-oxidizing protein SoxZ: soxZ (AEBR_1631); S-disulfanyl-L-cysteine oxidoreductase SoxD: soxD (AEBR_1634).
Nitrous oxide <=> Nitrogen. Nitrogen + 2 Ferricytochrome c + H2O <=> Nitrous oxide + 2 Ferrocytochrome c + 2 H+ (R02804, EC 1.7.2.4). Catalysed by nitrous-oxide reductase: nosZ (AEBR_2336).
Acetaldehyde <=> Acetate. Acetaldehyde + NADP+ + H2O <=> Acetate + NADPH + H+ (R00711, EC 1.2.1.-). Catalysed by aldehyde dehydrogenase: aldB (AEBR_2670).
Acetylene <=> Ethylene. Acetylene + Reduced ferredoxin + 2 H+ + ATP + H2O <=> Ethylene + Oxidized ferredoxin + ADP + Orthophosphate (R05496, EC 1.18.6.1). Catalysed by nitrogenase molybdenum-iron protein alpha chain: nifD (AEBR_0063); nitrogenase iron protein NifH: nifH (AEBR_0065); nitrogenase molybdenum-iron protein beta chain: nifK (AEBR_0062).
Glycolaldehyde <=> Glycolate. Glycolaldehyde + NAD+ + H2O <=> Glycolate + NADH + H+ (R01333, EC 1.2.1.21). Catalysed by lactaldehyde dehydrogenase / glycolaldehyde dehydrogenase: aldA (AEBR_1353).
Glycolate <=> Glyoxylate. Glycolate + Oxygen <=> Glyoxylate + Hydrogen peroxide (R00475, EC 1.1.3.15). Catalysed by glycolate dehydrogenase FAD-linked subunit: AEBR_2188; glycolate dehydrogenase iron-sulfur subunit: AEBR_1501.
Glycolate <=> Glyoxylate. Glycolate + Acceptor <=> Glyoxylate + Reduced acceptor (R00476, EC 1.1.99.14). Catalysed by glycolate dehydrogenase FAD-linked subunit: AEBR_2188; glycolate dehydrogenase iron-sulfur subunit: AEBR_1501.
Pyruvate <=> Phosphoenolpyruvate. ATP + Pyruvate <=> ADP + Phosphoenolpyruvate (R00200, EC 2.7.1.40). Catalysed by pyruvate kinase: pykF (AEBR_2659).
Pyruvate <=> Acetyl-CoA. Pyruvate + CoA + NAD+ <=> Acetyl-CoA + CO2 + NADH + H+ (R00209, EC 1.2.1.104). Catalysed by pyruvate dehydrogenase E1 component: aceE (AEBR_1430); dihydrolipoyl dehydrogenase: lpdA (AEBR_1432), gcvL (AEBR_3080); pyruvate dehydrogenase E2 component (dihydrolipoyllysine-residue acetyltransferase): aceF (AEBR_1431).
L-Glutamate <=> L-Glutamine. 2 L-Glutamate + NADP+ <=> L-Glutamine + 2-Oxoglutarate + NADPH + H+ (R00114, EC 1.4.1.13). Catalysed by glutamate synthase (NADPH) large chain: gltB; glutamate synthase (NADPH) small chain: gltD.
L-Glutamate <=> 2-Oxoglutarate. L-Glutamate + NAD+ + H2O <=> 2-Oxoglutarate + Ammonia + NADH + H+ (R00243, EC 1.4.1.2). Catalysed by glutamate dehydrogenase: gdh2 (AEBR_1060).
2-Oxoglutarate <=> Succinyl-CoA. 2-Oxoglutarate + CoA + NAD+ <=> Succinyl-CoA + CO2 + NADH + H+ (R08549, EC 1.2.1.105). Catalysed by dihydrolipoyl dehydrogenase: lpdA, gcvL.
4-Aminobutanoate <=> Succinate semialdehyde. 4-Aminobutanoate + 2-Oxoglutarate <=> Succinate semialdehyde + L-Glutamate (R01648, EC 2.6.1.19). Catalysed by 4-aminobutyrate aminotransferase / (S)-3-amino-2-methylpropionate transaminase / 5-aminovalerate transaminase: gabT.
L-Glutamate <=> L-Glutamyl-tRNA(Glu). tRNA(Glu) + L-Glutamate + ATP <=> L-Glutamyl-tRNA(Glu) + Diphosphate + AMP (R05578, EC 6.1.1.17). Catalysed by glutamyl-tRNA synthetase: gltX2 (AEBR_0181), gltX1 (AEBR_1544).
L-Glutamyl-tRNA(Glu) <=> (S)-4-Amino-5-oxopentanoate. L-Glutamyl-tRNA(Glu) + NADPH + H+ <=> (S)-4-Amino-5-oxopentanoate + tRNA(Glu) + NADP+ (R04109, EC 1.2.1.70). Catalysed by glutamyl-tRNA reductase: hemA (AEBR_0552).
(S)-4-Amino-5-oxopentanoate <=> 5-Aminolevulinate. 5-Aminolevulinate <=> (S)-4-Amino-5-oxopentanoate (R02272, EC 5.4.3.8). Catalysed by glutamate-1-semialdehyde 2,1-aminomutase: hemL (AEBR_1192).
5-Aminolevulinate <=> Porphobilinogen. 2 5-Aminolevulinate <=> Porphobilinogen + 2 H2O (R00036, EC 4.2.1.24). Catalysed by porphobilinogen synthase: hemB (AEBR_1514).
Porphobilinogen <=> Hydroxymethylbilane. 4 Porphobilinogen + H2O <=> Hydroxymethylbilane + 4 Ammonia (R00084, EC 2.5.1.61). Catalysed by hydroxymethylbilane synthase: hemC (AEBR_2626).
Hydroxymethylbilane <=> Uroporphyrinogen III. Hydroxymethylbilane <=> Uroporphyrinogen III + H2O (R03165, EC 4.2.1.75). Catalysed by uroporphyrinogen-III synthase: hemD (AEBR_1589), AEBR_2944.
Uroporphyrinogen III <=> Precorrin 2. 2 S-Adenosyl-L-methionine + Uroporphyrinogen III <=> 2 S-Adenosyl-L-homocysteine + Precorrin 2 (R03194, EC 2.1.1.107). Catalysed by uroporphyrin-III C-methyltransferase: cysG (AEBR_0521).
3-Phospho-D-glycerate <=> 3-Phosphonooxypyruvate. 3-Phospho-D-glycerate + NAD+ <=> 3-Phosphonooxypyruvate + NADH + H+ (R01513, EC 1.1.1.95). Catalysed by D-3-phosphoglycerate dehydrogenase / 2-oxoglutarate reductase: serA (AEBR_0435), AEBR_1228.
Glycerone phosphate <=> Methylglyoxal. Glycerone phosphate <=> Methylglyoxal + Orthophosphate (R01016, EC 4.2.3.3). Catalysed by methylglyoxal synthase: mgsA (AEBR_2318).
D-Ribose 5-phosphate <=> 5-Phospho-alpha-D-ribose 1-diphosphate. ATP + D-Ribose 5-phosphate <=> AMP + 5-Phospho-alpha-D-ribose 1-diphosphate (R01049, EC 2.7.6.1). Catalysed by ribose-phosphate pyrophosphokinase: prs (AEBR_0669).
Glutaconyl-1-CoA <=> Crotonoyl-CoA. Glutaconyl-1-CoA <=> Crotonoyl-CoA + CO2 (R03028, EC 1.3.8.6, 7.2.4.5). Catalysed by carboxybiotin decarboxylase: oadB (AEBR_1532).
L-Serine <=> O-Acetyl-L-serine. L-Serine + Acetyl-CoA <=> O-Acetyl-L-serine + CoA (R00586, EC 2.3.1.30). Catalysed by serine O-acetyltransferase: cysE (AEBR_1816).
Hydrogen sulfide + O-Acetyl-L-serine <=> Acetate + L-Cysteine. O-Acetyl-L-serine + Hydrogen sulfide <=> L-Cysteine + Acetate (R00897, EC 2.5.1.47). Catalysed by cysteine synthase: cysK (AEBR_3021).
L-Serine <=> 5,10-Methylenetetrahydromethanopterin. L-Serine + 5,6,7,8-Tetrahydromethanopterin <=> 5,10-Methylenetetrahydromethanopterin + Glycine + H2O (R09099, EC 2.1.2.1). Catalysed by glycine hydroxymethyltransferase: glyA2, glyA1.
2-Phospho-D-glycerate <=> 3-Phospho-D-glycerate (R01518, EC 5.4.2.12). Catalysed by 2,3-bisphosphoglycerate-independent phosphoglycerate mutase: pgm (AEBR_2535).
alpha-D-Glucose 6-phosphate <=> beta-D-Fructose 6-phosphate (R02740, EC 5.3.1.9). Catalysed by glucose-6-phosphate isomerase: pgi.
4-Hydroxybenzoate <=> Phenol. 4-Hydroxybenzoate <=> Phenol + CO2 (R01238, EC 4.1.1.61). Catalysed by flavin prenyltransferase: ubiX (AEBR_1811).
Formate <=> CO2. Formate + NAD+ <=> H+ + CO2 + NADH (R00519, EC 1.17.1.9). Catalysed by formate dehydrogenase major subunit: fdhF (AEBR_1306), fdhN (AEBR_1315), fdhNc (AEBR_1322), fdhPc (AEBR_2675); formate dehydrogenase iron-sulfur subunit: fdhGI (AEBR_1307), fdhGIII1 (AEBR_1316), fdhGIII2 (AEBR_1323); formate dehydrogenase subunit gamma: fdhC (AEBR_1308).
L-Aspartate 4-semialdehyde <=> (2S,4S)-4-Hydroxy-2,3,4,5-tetrahydrodipicolinate. L-Aspartate 4-semialdehyde + Pyruvate <=> (2S,4S)-4-Hydroxy-2,3,4,5-tetrahydrodipicolinate + H2O (R10147, EC 4.3.3.7). Catalysed by 4-hydroxy-tetrahydrodipicolinate synthase: dapA (AEBR_1976).
Urea <=> HCO3- + Ammonia. Urea + 2 H2O <=> HCO3- + 2 Ammonia (R13420, EC 3.5.1.5). Catalysed by urease subunit alpha: ureB (AEBR_0028); urease subunit gamma/beta: ureA (AEBR_0029).
Ammonia <=> L-Glutamine. ATP + L-Glutamate + Ammonia <=> ADP + Orthophosphate + L-Glutamine (R00253, EC 6.3.1.2). Catalysed by glutamine synthetase: glnA (AEBR_2538).
Dimethyl sulfide <=> Dimethyl sulfoxide. Dimethyl sulfide + Menaquinone + H2O <=> Dimethyl sulfoxide + Menaquinol (R09501, EC 1.8.5.3). Catalysed by anaerobic dimethyl sulfoxide reductase subunit A: dmsA (AEBR_2804); anaerobic dimethyl sulfoxide reductase subunit B: dmsB (AEBR_2805).
Acrylic acid <=> Propanoate (R13556, EC 1.3.-.-). Catalysed by acrylate reductase flavoprotein subunit: AEBR_1509.
3'-Phosphoadenylyl sulfate <=> Adenylyl sulfate. 3'-Phosphoadenylyl sulfate + H2O <=> Adenylyl sulfate + Orthophosphate (R00508, EC 3.1.3.7). Catalysed by 3'(2'), 5'-bisphosphate nucleotidase: cysQ (AEBR_0571); bifunctional oligoribonuclease and PAP phosphatase NrnA: nrnA (AEBR_0423).
O-Succinyl-L-homoserine + Hydrogen sulfide <=> L-Homocysteine + Succinate (R01288, EC 2.5.1.48). Catalysed by cystathionine gamma-synthase: AEBR_0834.
Hydrogen sulfide <=> Polysulfide. n Hydrogen sulfide + n Quinone <=> Polysulfide + n Hydroquinone (R10152, EC 1.8.5.4). Catalysed by sulfide:quinone oxidoreductase: AEBR_0300.
Nitrogen <=> Ammonia. 16 ATP + Nitrogen + 8 Reduced ferredoxin + 8 H+ + 16 H2O <=> 16 Orthophosphate + 16 ADP + 8 Oxidized ferredoxin + 2 Ammonia + Hydrogen (R05185, EC 1.18.6.1). Catalysed by nitrogenase molybdenum-iron protein alpha chain: nifD; nitrogenase iron protein NifH: nifH; nitrogenase molybdenum-iron protein beta chain: nifK.
Thiosulfate <=> Sulfite. Thiosulfate + Cyanide ion <=> Sulfite + Thiocyanate (R01931, EC 2.8.1.1). Catalysed by thiosulfate/3-mercaptopyruvate sulfurtransferase: AEBR_0005; thiosulfate sulfurtransferase: AEBR_1214.
Thiosulfate <=> Hydrogen sulfide. Thiosulfate + Menaquinol <=> Sulfite + Hydrogen sulfide + Menaquinone (R10149, EC 1.8.5.5). Catalysed by thiosulfate reductase / polysulfide reductase chain A: AEBR_0305, AEBR_1184.
D-Glucose 1-phosphate <=> UDP-glucose. UTP + D-Glucose 1-phosphate <=> Diphosphate + UDP-glucose (R00289, EC 2.7.7.9). Catalysed by UTP--glucose-1-phosphate uridylyltransferase: galU (AEBR_2393).
UDP-glucose <=> UDP-glucuronate. UDP-glucose + H2O + 2 NAD+ <=> UDP-glucuronate + 2 NADH + 2 H+ (R00286, EC 1.1.1.22). Catalysed by UDPglucose 6-dehydrogenase: AEBR_0572.
O-Phospho-L-serine <=> L-Serine. O-Phospho-L-serine + H2O <=> L-Serine + Orthophosphate (R00582, EC 3.1.3.3). Catalysed by phosphoserine phosphatase: serB (AEBR_2722).
Ethanol <=> Acetaldehyde. Ethanol + NADP+ <=> Acetaldehyde + NADPH + H+ (R00746, EC 1.1.1.2). Catalysed by alcohol dehydrogenase (NADP+): AEBR_2131.
D-Fructose 1-phosphate <=> Glycerone phosphate. D-Fructose 1-phosphate <=> Glycerone phosphate + D-Glyceraldehyde (R02568, EC 4.1.2.13). Catalysed by fructose-bisphosphate aldolase, class II: fbaA.
beta-D-Glucose <=> beta-D-Glucose 6-phosphate. ATP + beta-D-Glucose <=> ADP + beta-D-Glucose 6-phosphate (R01600, EC 2.7.1.2). Catalysed by glucokinase: AEBR_0344.
alpha-D-Glucose <=> alpha-D-Glucose 6-phosphate. ATP + alpha-D-Glucose <=> ADP + alpha-D-Glucose 6-phosphate (R01786, EC 2.7.1.2). Catalysed by glucokinase: AEBR_0344.
D-Glucose 1-phosphate <=> alpha-D-Glucose 6-phosphate (R00959, EC 5.4.2.2). Catalysed by phosphoglucomutase: pgmA (AEBR_2781); phosphomannomutase / phosphoglucomutase: AEBR_0131.
Pyridoxamine <=> Pyridoxal. Pyridoxamine + H2O + Oxygen <=> Pyridoxal + Ammonia + Hydrogen peroxide (R01710, EC 1.4.3.5). Catalysed by pyridoxamine 5'-phosphate oxidase: pdxH (AEBR_1395).
Pyridoxine <=> Pyridoxal. Pyridoxine + Oxygen <=> Pyridoxal + Hydrogen peroxide (R01711, EC 1.4.3.5). Catalysed by pyridoxamine 5'-phosphate oxidase: pdxH.
L-Homoserine <=> O-Phospho-L-homoserine. ATP + L-Homoserine <=> ADP + O-Phospho-L-homoserine (R01771, EC 2.7.1.39). Catalysed by homoserine kinase: thrB (AEBR_0427); homoserine kinase type II: AEBR_1666.
O-Phospho-L-homoserine <=> L-Threonine. O-Phospho-L-homoserine + H2O <=> L-Threonine + Orthophosphate (R01466, EC 4.2.3.1). Catalysed by threonine synthase: thrC (AEBR_0456).
L-Threonine <=> Glycine. L-Threonine <=> Glycine + Acetaldehyde (R00751, EC 4.1.2.48). Catalysed by threonine aldolase: AEBR_1331.
L-Homoserine <=> L-Aspartate 4-semialdehyde. L-Homoserine + NAD+ <=> L-Aspartate 4-semialdehyde + NADH + H+ (R01773, EC 1.1.1.3). Catalysed by homoserine dehydrogenase: hom (AEBR_0196).
L-Homoserine <=> L-Aspartate 4-semialdehyde. L-Homoserine + NADP+ <=> L-Aspartate 4-semialdehyde + NADPH + H+ (R01775, EC 1.1.1.3). Catalysed by homoserine dehydrogenase: hom.
L-Homoserine <=> O-Succinyl-L-homoserine. Succinyl-CoA + L-Homoserine <=> CoA + O-Succinyl-L-homoserine (R01777, EC 2.3.1.46). Catalysed by homoserine O-acetyltransferase/O-succinyltransferase: metX (AEBR_1249); homoserine O-succinyltransferase/O-acetyltransferase: metA (AEBR_2319).
(S)-Lactaldehyde <=> (S)-Lactate. (S)-Lactaldehyde + NAD+ + H2O <=> (S)-Lactate + NADH + H+ (R01446, EC 1.2.1.22). Catalysed by lactaldehyde dehydrogenase / glycolaldehyde dehydrogenase: aldA.
(S)-Lactate <=> Pyruvate. (S)-Lactate + NAD+ <=> Pyruvate + NADH + H+ (R00703, EC 1.1.1.27). Catalysed by L-lactate dehydrogenase: AEBR_1354.
2-Dehydro-3-deoxy-L-rhamnonate <=> 2,4-Diketo-3-deoxy-L-fuconate. 2-Dehydro-3-deoxy-L-rhamnonate + NAD+ <=> 2,4-Diketo-3-deoxy-L-fuconate + NADH + H+ (R11339, EC 1.1.1.401). Catalysed by 2-dehydro-3-deoxy-L-rhamnonate dehydrogenase (NAD+): AEBR_0817.
Trimethylamine N-oxide <=> Trimethylamine. Trimethylamine + 2 Ferricytochrome c + H2O <=> Trimethylamine N-oxide + 2 Ferrocytochrome c + 2 H+ (R02560, EC 1.7.2.3). Catalysed by trimethylamine-N-oxide reductase (cytochrome c): AEBR_2994.
N-Succinyl-LL-2,6-diaminoheptanedioate <=> LL-2,6-Diaminoheptanedioate. N-Succinyl-LL-2,6-diaminoheptanedioate + H2O <=> Succinate + LL-2,6-Diaminoheptanedioate (R02734, EC 3.5.1.18). Catalysed by succinyl-diaminopimelate desuccinylase: pepV (AEBR_1203), dapE (AEBR_1338).
LL-2,6-Diaminoheptanedioate <=> meso-2,6-Diaminoheptanedioate (R02735, EC 5.1.1.7). Catalysed by diaminopimelate epimerase: dapF (AEBR_0227).
meso-2,6-Diaminoheptanedioate <=> L-Lysine. meso-2,6-Diaminoheptanedioate <=> L-Lysine + CO2 (R00451, EC 4.1.1.20). Catalysed by diaminopimelate decarboxylase: lysA (AEBR_0369).
L-Fuculose 1-phosphate <=> (S)-Lactaldehyde + Glycerone phosphate. L-Fuculose 1-phosphate <=> Glycerone phosphate + (S)-Lactaldehyde (R02262, EC 4.1.2.17). Catalysed by L-fuculose-phosphate aldolase: AEBR_1739.
D-Allose 6-phosphate <=> D-Allulose 6-phosphate (R09030, EC 5.3.1.6). Catalysed by ribose 5-phosphate isomerase B: rpiB.
2,3,4,5-Tetrahydrodipicolinate <=> (2S,4S)-4-Hydroxy-2,3,4,5-tetrahydrodipicolinate. 2,3,4,5-Tetrahydrodipicolinate + NAD+ + H2O <=> (2S,4S)-4-Hydroxy-2,3,4,5-tetrahydrodipicolinate + NADH + H+ (R04198, EC 1.17.1.8). Catalysed by 4-hydroxy-tetrahydrodipicolinate reductase: dapB (AEBR_0399).
2,3,4,5-Tetrahydrodipicolinate <=> (2S,4S)-4-Hydroxy-2,3,4,5-tetrahydrodipicolinate. 2,3,4,5-Tetrahydrodipicolinate + NADP+ + H2O <=> (2S,4S)-4-Hydroxy-2,3,4,5-tetrahydrodipicolinate + NADPH + H+ (R04199, EC 1.17.1.8). Catalysed by 4-hydroxy-tetrahydrodipicolinate reductase: dapB.
2,3,4,5-Tetrahydrodipicolinate <=> N-Succinyl-2-L-amino-6-oxoheptanedioate. Succinyl-CoA + 2,3,4,5-Tetrahydrodipicolinate + H2O <=> CoA + N-Succinyl-2-L-amino-6-oxoheptanedioate (R04365, EC 2.3.1.117). Catalysed by 2,3,4,5-tetrahydropyridine-2,6-dicarboxylate N-succinyltransferase: dapD (AEBR_1168).
N-Succinyl-LL-2,6-diaminoheptanedioate <=> N-Succinyl-2-L-amino-6-oxoheptanedioate. N-Succinyl-LL-2,6-diaminoheptanedioate + 2-Oxoglutarate <=> N-Succinyl-2-L-amino-6-oxoheptanedioate + L-Glutamate (R04475, EC 2.6.1.17). Catalysed by acetylornithine/N-succinyldiaminopimelate aminotransferase: argD (AEBR_2657).
Chloroacetic acid <=> Glycolate. Chloroacetic acid + H2O <=> Glycolate + Hydrochloric acid (R05287, EC 3.8.1.3). Catalysed by haloacetate dehalogenase: AEBR_0724.
Urea-1-carboxylate <=> CO2. Urea-1-carboxylate + H2O <=> 2 CO2 + 2 Ammonia (R00005, EC 3.5.1.54). Catalysed by allophanate hydrolase: AEBR_2021.
2,4-Diamino-6-nitrotoluene <=> 2,4-Diamino-6-hydroxylaminotoluene (R08034, EC 1.12.99.6, 1.2.7.1). Catalysed by pyruvate ferredoxin oxidoreductase alpha subunit: porA; pyruvate ferredoxin oxidoreductase beta subunit: porB; pyruvate ferredoxin oxidoreductase delta subunit: porD; pyruvate ferredoxin oxidoreductase gamma subunit: porG; uptake hydrogenase small subunit: AEBR_1133.
Oxamate <=> Ammonia + Oxalate. Oxamate + H2O <=> Oxalate + Ammonia (R11617, EC 3.5.1.126). Catalysed by oxamate amidohydrolase: ggt (AEBR_2498).

This pathway is Microbial metabolism in diverse environments - Halarcobacter ebronensis.
KEGG pathway hebr01120

[Modules complete in this genome]
Ectoine biosynthesis, aspartate => ectoine (M00033)
Pentose phosphate pathway, non-oxidative phase, fructose-6P => ribose-5P (M00007)
Entner-Doudoroff pathway, glucose-6P => glyceraldehyde-3P + pyruvate (M00008)
Sulfur oxidation, SOX system, thiosulfate => sulfate (M00595)
Phosphate acetyltransferase-acetate kinase pathway, acetyl-CoA => acetate (M00579)
Nitrogen fixation, nitrogen => ammonia (M00175)

[Related pathways]
Glycolysis / Gluconeogenesis; Citrate cycle (TCA cycle); Pentose phosphate pathway; Fructose and mannose metabolism; Ascorbate and aldarate metabolism; Purine metabolism; Glycine, serine and threonine metabolism; Lysine biosynthesis; Lysine degradation; Tyrosine metabolism; Phenylalanine metabolism; Benzoate degradation; Phosphonate and phosphinate metabolism; Inositol phosphate metabolism; Pyruvate metabolism; Dioxin degradation; Xylene degradation; Chloroalkane and chloroalkene degradation; Glyoxylate and dicarboxylate metabolism; Nitrotoluene degradation; Methane metabolism; Carbon fixation by Calvin cycle; Other carbon fixation pathways; Vitamin B6 metabolism; Nicotinate and nicotinamide metabolism; Atrazine degradation; Nitrogen metabolism; Sulfur metabolism
